Pathway: Carbapenem biosynthesis - Streptomyces noursei ATCC 11455
KEGG pathway snr00332
Organism: Streptomyces noursei ATCC 11455 (Prokaryotes > Bacteria > Actinomycetota > Streptomyces)
Genes are placed on KEGG's reference pathway by orthology. The organism may not use every step.
Class: Metabolism > Biosynthesis of other secondary metabolites

## Reactions
  L-Glutamate => L-Glutamyl 5-phosphate. ATP + L-Glutamate <=> ADP + L-Glutamyl 5-phosphate (R00239, EC 2.7.2.11). Catalysed by glutamate 5-kinase: proB (SNOUR_27360).
  L-Glutamyl 5-phosphate => L-Glutamate 5-semialdehyde. L-Glutamate 5-semialdehyde + Orthophosphate + NADP+ <=> L-Glutamyl 5-phosphate + NADPH + H+ (R03313, EC 1.2.1.41). Catalysed by glutamate-5-semialdehyde dehydrogenase: proA (SNOUR_27370).
  OA-6129 C => Deacetylepithienamycin F. OA-6129 C + H2O <=> Deacetylepithienamycin F + Pantothenate (R10752, EC 3.5.1.-). Catalysed by putative pantetheine hydrolase: SNOUR_24315.
  C23073 => 8-Dehydroxythienamycin. C23073 + H2O <=> 8-Dehydroxythienamycin + Pantothenate (R13547). Catalysed by putative pantetheine hydrolase: SNOUR_24315.
